EMBL GEMs Obesumbacterium proteus DSM 2777: Glycine and Serine Metabolism
Organism: Obesumbacterium proteus DSM 2777
11 reactions and 14 genes.
The model file names no subsystems; reactions are grouped by the subsystem or pathway that their identifiers have in BiGG, VMH, KEGG or MetaCyc, so a group may be only a fragment of its pathway.

reaction | equation | compartment | EC | gene rule | PMID
DSERDHr: D-serine dehydrogenase | NADP+ + D-Serine <-> 2-Aminomalonate semialdehyde + H+ + NADPH | cytosol | - | WP_061554561.1 | -
LSERDHr: L-serine dehydrogenase | NADP+ + L-Serine <-> 2-Aminomalonate semialdehyde + H+ + NADPH | cytosol | 1.1.1.276 | WP_061554561.1 | -
PGCD: Phosphoglycerate dehydrogenase | 3-Phospho-D-glycerate + NAD+ -> 3-Phosphohydroxypyruvate + H+ + NADH | cytosol | 1.1.1.95 | serA | -
PSERT: Phosphoserine transaminase | 3-Phosphohydroxypyruvate + L-Glutamate -> 2-Oxoglutarate + O-Phospho-L-serine | cytosol | 2.6.1.52 | WP_061554221.1 | -
PSP_L: Phosphoserine phosphatase (L-serine) | H2O + O-Phospho-L-serine -> Phosphate + L-Serine | cytosol | 3.1.3.3 | yrfG or WP_061555343.1 | -
GHMT2r: Glycine hydroxymethyltransferase, reversible | L-Serine + 5,6,7,8-Tetrahydrofolate <-> Glycine + H2O + 5,10-Methylenetetrahydrofolate | cytosol | 2.1.2.1 | WP_046359173.1 | -
GLYAT: Glycine C-acetyltransferase | Acetyl-CoA + Glycine <-> L-2-Amino-3-oxobutanoate + CoA | cytosol | 2.3.1.37 | WP_061553164.1 or WP_061553895.1 | -
SERD_L: L-serine deaminase | L-Serine -> Ammonium + Pyruvate | cytosol | 4.3.1.19 | sdaA or WP_046458989.1 or WP_061554183.1 or (sdaA and WP_061554183.1) | -
PSP_Lpp: Phospho-L-serine phosphatase (periplasmic) | H2O + O-Phospho-L-serine -> Phosphate + L-Serine | periplasm | 3.1.3.3 | aphA | -
SERD_D: D-serine deaminase | D-Serine -> Ammonium + Pyruvate | cytosol | 4.3.1.18 | WP_061553284.1 | -
THRD: L-threonine dehydrogenase | NAD+ + L-Threonine -> L-2-Amino-3-oxobutanoate + H+ + NADH | cytosol | 1.1.1.103 | WP_061553165.1 | -